Inositol phosphate metabolism in Mitsuokella multacida
Subsystem of 52226.0 (lanl/friendlyNets), a genome-scale metabolic model of Mitsuokella multacida. It holds 4 reactions and 5 genes.
The model file names no subsystems; reactions are grouped by the subsystem or pathway that their identifiers have in BiGG, VMH, KEGG or MetaCyc, so a group may be only a fragment of its pathway.

reaction | equation | compartment | EC | gene rule | PMID
rxn03023_c0: ATP:5-dehydro-2-deoxy-D-gluconate 6-phosphotransferase | 5-Dehydro-2-deoxy-D-gluconate + ATP => DKHP + ADP + H+ | cytosol | 2.7.1.92 | WP_005841101.1 | -
rxn01176_c0: 2-Deoxy-5-keto-D-gluconic acid 6-phosphate Dihydroxyacetone phosphate-lyase | DKHP <=> 3-Oxopropanoate + Glycerone-phosphate | cytosol | 4.1.2.29 | WP_118175834.1 | -
rxn12146_c0: 5-Deoxy-glucuranate isomerase | 5-Deoxy glucuronic acid <=> DKH | cytosol | 5.3.1.- | WP_005841102.1 | -
rxn02007_c0: 2,4,6/3,5-Pentahydroxycyclohexanone hydro-lyase | 2-Inosose => DKDI + H2O | cytosol | 4.2.1.44 | WP_118175837.1 or WP_005841324.1 | -

Genes: WP_005841101.1, WP_118175834.1, WP_005841102.1, WP_118175837.1, WP_005841324.1